De Novo Triacylglycerol Biosynthesis TG(19:0/a-21:0/i-16:0) (SMP0101676, PW102716)

Organism: Mus musculus
Category: Metabolic

Steps
1. NADH + Dihydroxyacetone phosphate + Hydrogen Ion => NAD + Glycerol 3-phosphate; catalysed by Glycerol-3-phosphate dehydrogenase [NAD(+)], cytoplasmic (Gpd1)
2. Nonadecanoyl-CoA + Glycerol 3-phosphate => Coenzyme A + LPA(19:0/0:0); catalysed by Glycerol-3-phosphate acyltransferase 1, mitochondrial (Gpam)
3. Transport: LPA(19:0/0:0) [Mitochondrial Outer Membrane] => LPA(19:0/0:0) [Endoplasmic Reticulum Membrane]
4. Anteisoheneicosanoyl-CoA + LPA(19:0/0:0) => Coenzyme A + PA(19:0/a-21:0); catalysed by 1-acyl-sn-glycerol-3-phosphate acyltransferase beta (Agpat2)
5. Water + PA(19:0/a-21:0) => DG(19:0/a-21:0/0:0) + Phosphate; catalysed by Phosphatidate phosphatase LPIN1 (Lpin1)
6. DG(19:0/a-21:0/0:0) + Isohexadecanoyl-CoA => Coenzyme A + TG(19:0/a-21:0/i-16:0); catalysed by Diacylglycerol O-acyltransferase 1 (Dgat1)

Linked pathways
Glycolysis via Dihydroxyacetone phosphate

Proteins
Diacylglycerol O-acyltransferase 1 (Dgat1, Q9Z2A7); Glycerol-3-phosphate acyltransferase 1, mitochondrial (Gpam, Q61586); Phosphatidate phosphatase LPIN1 (Lpin1, Q91ZP3); 1-acyl-sn-glycerol-3-phosphate acyltransferase beta (Agpat2, Q8K3K7); Glycerol-3-phosphate dehydrogenase [NAD(+)], cytoplasmic (Gpd1, P13707)

Metabolites
Anteisoheneicosanoyl-CoA; Coenzyme A; DG(19:0/a-21:0/0:0); Dihydroxyacetone phosphate; Glycerol 3-phosphate; Hydrogen Ion; Isohexadecanoyl-CoA; LPA(19:0/0:0); NAD; NADH; Nonadecanoyl-CoA; PA(19:0/a-21:0); Phosphate; TG(19:0/a-21:0/i-16:0); Water

Summary
A triglyceride (TG, triacylglycerol, TAG, or triacylglyceride) is an ester derived from glycerol and three fatty acids. Triglycerides are the main constituents of body fat in humans and other animals, as well as vegetable fat. They are also present in the blood to enable the bidirectional transference of adipose fat and blood glucose from the liver, and are a major component of human skin oils (Wikipedia). De novo biosynthesis of triglycerides is also known as the phosphatidic acid pathway, and it is mainly associated with the liver and adipose tissue. All membrane-localized enzymes are coloured dark green in the image. First, dihydroxyacetone phosphate (or glycerone phosphate) from glycolysis is used by the cytosolic enzyme glycerol-3-phosphate dehydrogenase [NAD(+)] to synthesize sn-glycerol 3-phosphate. Second, the mitochondrial outer membrane enzyme glycerol-3-phosphate acyltransferase esterifies an acyl-group to the sn-1 position of sn-glycerol 3-phosphate to form 1-acyl-sn-glycerol 3-phosphate (lysophosphatidic acid or LPA). The next three steps are localized to the endoplasmic reticulum membrane. The enzyme 1-acyl-sn-glycerol-3-phosphate acyltransferase converts LPA into phosphatidic acid (1,2-diacyl-sn-glycerol 3-phosphate) by esterifying an acyl-group to the sn-2 position of the glycerol backbone. Next, magnesium-dependent phosphatidate phosphatase catalyzes the conversion of phosphatidic acid into diacylglycerol. Last, the enzyme diacylglycerol O-acyltransferase synthesizes triacylglycerol from diacylglycerol and a fatty acyl-CoA.